Exchange and demand reactions in Mycobacterium tuberculosis H37Rv
Subsystem of GSMNTB1_1 (Braden-Griebel/mycogeneexplorer), a genome-scale metabolic model of Mycobacterium tuberculosis H37Rv. It holds 41 reactions.

Boundary reactions, no compartment, leaves the system: BIOMASS; NO2.

Boundary reactions, no compartment, both ways: NH3; O2; CO2.

Boundary reactions, no compartment, closed by default: FOR; GLYCOLATE; AC; ACAL; AN; CITR; GN; HYXN; NAC; T3; Urea; XAN; PROPANOATE; Hexanoate; HEXACOSANOATE; tetracosanoate; TETRADECANOATE; EICOSANOATE; PENTADECANOATE; HEPTADECANOATE; NONADECANOATE; HEXADECANOATE; 9_HEXADECENOATE; 9_OCTADECENOATE; PENTADECANOATE; DODECANOATE; TAGcat; PHOSPHATIDYLCHOLINE; CO_II; MO2; BSA; H2X; N_ACETYL_S_CONJUGATE.

Boundary reactions, no compartment, enters the system: GL; BIOT.

Boundary reactions, compartment X, closed by default: ELECTROPHILE.